Cardiolipin Biosynthesis CL(14:0/20:4(5Z,8Z,11Z,14Z)/18:0/16:1(9Z)) (SMP0202090)

Organism: Homo sapiens
Category: Metabolic

Summary
Cardiolipin (CL) is an important component of the inner mitochondrial membrane where it constitutes about 20% of the total lipid composition. It is essential for the optimal function of numerous enzymes that are involved in mitochondrial energy metabolism (Wikipedia). Cardiolipin biosynthesis occurs mainly in the mitochondria, but there also exists an alternative synthesis route for CDP-diacylglycerol that takes place in the endoplasmic reticulum. This second route may supplement this pathway. All membrane-localized enzymes are coloured dark green in the image. First, dihydroxyacetone phosphate (or glycerone phosphate) from glycolysis is used by the cytosolic enzyme glycerol-3-phosphate dehydrogenase [NAD(+)] to synthesize sn-glycerol 3-phosphate. Second, the mitochondrial outer membrane enzyme glycerol-3-phosphate acyltransferase esterifies an acyl-group to the sn-1 position of sn-glycerol 3-phosphate to form 1-acyl-sn-glycerol 3-phosphate (lysophosphatidic acid or LPA). Third, the enzyme 1-acyl-sn-glycerol-3-phosphate acyltransferase converts LPA into phosphatidic acid (PA or 1,2-diacyl-sn-glycerol 3-phosphate) by esterifying an acyl-group to the sn-2 position of the glycerol backbone. PA is then transferred to the inner mitochondrial membrane to continue cardiolipin synthesis. Fourth, magnesium-dependent phosphatidate cytidylyltransferase catalyzes the conversion of PA into CDP-diacylglycerol. Fifth, CDP-diacylglycerol--glycerol-3-phosphate 3-phosphatidyltransferase synthesizes phosphatidylglycerophosphate (PGP). Sixth, phosphatidylglycerophosphatase and protein-tyrosine phosphatase dephosphorylates PGP to form phosphatidylglycerol (PG). Last, cardiolipin synthase catalyzes the synthesis of cardiolipin by transferring a phosphatidyl group from a second CDP-diacylglycerol to PG. It requires a divalent metal cation cofactor.

Reactions among these elements
1. Dihydroxyacetone phosphate + NADH => Glycerol 3-phosphate + NAD; catalyst: Glycerol-3-phosphate dehydrogenase [NAD(+)], cytoplasmic (GPD1)
2. CDP-DG(14:0/20:4(5Z,8Z,11Z,14Z)) + Glycerol 3-phosphate => PGP(14:0/20:4(5Z,8Z,11Z,14Z)) + Cytidine monophosphate; catalyst: CDP-diacylglycerol--glycerol-3-phosphate 3-phosphatidyltransferase, mitochondrial
3. Tetradecanoyl-CoA  + Glycerol 3-phosphate => Coenzyme A + LysoPA(14:0/0:0); catalyst: Glycerol-3-phosphate acyltransferase (GPAM), glycerol-3-phosphate acyltransferase
4. LysoPA(14:0/0:0) + Arachidonyl-CoA => Coenzyme A + PA(14:0/20:4(5Z,8Z,11Z,14Z)); catalyst: 1-Acyl-sn-glycerol-3-phosphate acyltransferase epsilon

Proteins
Glycerol-3-phosphate dehydrogenase [NAD(+)], cytoplasmic (GPD1, P21695); 1-Acyl-sn-glycerol-3-phosphate acyltransferase epsilon (AGPAT5, Q9NUQ2); Phosphatidate cytidylyltransferase 2 (CDS2, O95674); CDP-diacylglycerol--glycerol-3-phosphate 3-phosphatidyltransferase, mitochondrial (PGS1, Q32NB8); Phosphatidylglycerophosphatase and protein-tyrosine phosphatase 1 (PTPMT1, Q8WUK0); Cardiolipin synthase (CRLS1, Q9UJA2); Glycerol-3-phosphate acyltransferase

Genes in the diagram
GPAM

Metabolites
Arachidonyl-CoA; CDP-DG(14:0/20:4(5Z,8Z,11Z,14Z)); CDP-DG(18:0/16:1(9Z)); Coenzyme A; Cytidine monophosphate; Cytidine triphosphate; Dihydroxyacetone phosphate; Glycerol 3-phosphate; Hydrogen Ion; LysoPA(14:0/0:0); NAD; NADH; PA(14:0/20:4(5Z,8Z,11Z,14Z)); PG(16:0/16:0); PGP(14:0/20:4(5Z,8Z,11Z,14Z)); Phosphate; Pyrophosphate; Tetradecanoyl-CoA ; Water

References
PMID 16678169, PMID 21173190, PMID 22409430, PMID 18238778, PMID 16460752, PMID 24549054, PMID 7772607, PMID 14702039, PMID 17974005